E. coli iJR904 (bioasp/meneco-pp): Reactions with no subsystem
Organism: an organism or community that the file does not name
6 reactions.

- Protein disulfide isomerase II (oxidized) + 2 Reduced glutathione => Oxidized glutathione + Protein disulfide isomerase II (reduced) in the periplasm. DsbC:glutathione thiotransferase, no gene assigned.
- Fused thiol:disulfide interchange protein (oxidized) + Reduced thioredoxin => Fused thiol:disulfide interchange protein (reduced) + Oxidized thioredoxin in the cytosol. DsbD reductase, no gene assigned.
- Periplasmic disulfide isomerase/thiol-disulphide oxidase (oxidized) + 2 Reduced glutathione => Oxidized glutathione + Periplasmic disulfide isomerase/thiol-disulphide oxidase (reduced) in the periplasm. DsbG:glutathione thiotransferase, no gene assigned.
- Glutaredoxin (oxidized) + 2 Reduced glutathione => Glutaredoxin (reduced) + Oxidized glutathione in the cytosol. Glutaredoxin reductase (EC 1.8.4.2), no gene assigned.
- lac-L + Ubiquinone-8 => Pyruvate + Ubiquinol-8 in the cytosol. L-LACD2, no gene assigned.
- H2O + Phosphonate => Hydrogen + Phosphate in the periplasm. Phosphonate hydrogenase (periplasm), no gene assigned.